Tryptophan metabolism in Lactobacillus sp. HMSC078F07
Subsystem of Lactobacillus sp. HMSC078F07 (Tjmoutinho/Lactobacillus), a genome-scale metabolic model of Lactobacillus sp. HMSC078F07. It holds 4 reactions and 3 genes.
The model file names no subsystems; reactions are grouped by the subsystem or pathway that their identifiers have in BiGG, VMH, KEGG or MetaCyc, so a group may be only a fragment of its pathway.

1. rxn03366 (rxn03366_c), EC 1.2.1.-
   H2O + NADP + 5-(2'-Formylethyl)-4,6-dihydroxypicolinate <-> NADPH + 2 H+ + 5-(2'-Carboxyethyl)-4,6-dihydroxypicolinate  (cytosol)
   Genes: 1715181_._3_._peg_._823

2. rxn03365 (rxn03365_c), EC 1.2.1.-
   H2O + NAD + 5-(2'-Formylethyl)-4,6-dihydroxypicolinate <-> NADH + 2 H+ + 5-(2'-Carboxyethyl)-4,6-dihydroxypicolinate  (cytosol)
   Genes: 1715181_._3_._peg_._823

3. 2-oxoadipate dehydrogenase complex (rxn01418_c), EC 1.2.4.2, 1.8.1.4, 2.3.1.61
   NAD + CoA + H+ + 2-Oxoadipate <-> NADH + CO2 + Glutaryl-CoA  (cytosol)
   Genes: 1715181_._3_._peg_._76

4. Indole-3-acetamide amidohydrolase (rxn02222_c), EC 3.5.1.4
   H2O + Indole-3-acetamide -> NH3 + Indoleacetate  (cytosol)
   Genes: 1715181_._3_._peg_._1212